One subsystem of SRR9221915.asm1 (Gibbons-Lab/2021_microbiome_course_data), a genome-scale metabolic model of an organism or community that the file does not name: 6 reactions and 9 genes.
The model file names no subsystems; reactions are grouped by the subsystem or pathway that their identifiers have in BiGG, VMH, KEGG or MetaCyc, so a group may be only a fragment of its pathway.

- 4 Hydroxy 2 oxoglutarate <-> Glyoxylate + Pyruvate in the cytosol. 2-dehydro-3-deoxy-phosphogluconate aldolase (EC 4.1.3.16, 4.1.3.42), encoded by k141_14_12 and k141_25_3. Rhea 18169, 18170; KEGG R00470; MetaNetX MNXR97219.
- Glyoxylate + H2O + NAD+ -> 2 H+ + NADH + Oxalate in the cytosol. Glyoxylate oxidase, encoded by k141_17_30 or k141_26_5. MetaNetX MNXR100304.
- Glyoxylate + L-Serine <-> Glycine + Hydroxypyruvate in the cytosol. Serine-glyoxilate aminotransferase (EC 2.6.1.45), no gene assigned. Rhea 19125, 19126; KEGG R00588; MetaNetX MNXR104361.
- Glycine + H2O + O2 -> Glyoxylate + Hydrogen peroxide + Ammonium in the cytosol. Glycine oxidase (EC 1.4.3.19, 1.4.3.3), encoded by k141_47_183. Rhea 11532, 11533; KEGG R00366; MetaNetX MNXR100352.
- Glycolate + O2 -> Glyoxylate + Hydrogen peroxide in the cytosol. Glycolate oxidase (EC 1.1.3.15), encoded by k141_39_164 or k141_39_165. Rhea 25311, 25312; KEGG R00475; MetaNetX MNXR100338.
- (R)-3-Hydroxybutyryl-CoA <-> Crotonoyl-CoA + H2O in the cytosol. (3R)-3-Hydroxybutanoyl-CoA hydro-lyase (EC 4.2.1.55), encoded by k141_22_16 or k141_54_475. MetaNetX MNXR94890.

Genes: k141_14_12, k141_25_3, k141_17_30, k141_26_5, k141_39_164, k141_39_165, k141_47_183, k141_22_16, k141_54_475

Subsystem: Glyoxylate and dicarboxylate metabolism